Phenylalanine, tyrosine and tryptophan biosynthesis in Phocaeicola vulgatus
Subsystem of 821.0 (lanl/friendlyNets), a genome-scale metabolic model of Phocaeicola vulgatus. It holds 18 reactions and 16 genes.
The model file names no subsystems; reactions are grouped by the subsystem or pathway that their identifiers have in BiGG, VMH, KEGG or MetaCyc, so a group may be only a fragment of its pathway.

1. ATP:shikimate 3-phosphotransferase (rxn01739_c0), EC 2.7.1.71
   Shikimate + ATP => 3-phosphoshikimate + ADP + H+  (cytosol)
   Genes: QQY39126.1

2. Phosphoenolpyruvate:3-phosphoshikimate 5-O-(1-carboxyvinyl)-transferase (rxn02476_c0), EC 2.5.1.19
   Phosphoenolpyruvate + 3-phosphoshikimate <=> Phosphate + 5-O--1-Carboxyvinyl-3-phosphoshikimate  (cytosol)
   Genes: QQY38243.1

3. 5-O-(1-Carboxyvinyl)-3-phosphoshikimate phosphate-lyase (chorismate-forming) (rxn01255_c0), EC 4.2.3.5
   5-O--1-Carboxyvinyl-3-phosphoshikimate => Phosphate + Chorismate  (cytosol)
   Genes: QQY37661.1

4. Chorismate pyruvate-lyase (amino-accepting) (rxn00727_c0), EC 4.1.3.27
   Chorismate + L-Glutamine => Anthranilate + Pyruvate + L-Glutamate + H+  (cytosol)
   Genes: QQY40030.1 and QQY40029.1

5. N-(5-Phospho-D-ribosyl)anthranilate:pyrophosphate phosphoribosyl-transferase (rxn00791_c0), EC 2.4.2.18
   Anthranilate + PRPP => PPi + H+ + N-5-phosphoribosyl-anthranilate  (cytosol)
   Genes: QQY40028.1

6. N-(5-Phospho-beta-D-ribosyl)anthranilate ketol-isomerase (rxn02508_c0), EC 5.3.1.24
   N-5-phosphoribosyl-anthranilate <=> 1-(2-carboxyphenylamino)-1-deoxyribulose 5-phosphate  (cytosol)
   Genes: QQY40026.1

7. 1-(2-Carboxyphenylamino)-1-deoxy-D-ribulose-5-phosphate carboxy-lyase(cyclizing) (rxn02507_c0), EC 4.1.1.48
   H+ + 1-(2-carboxyphenylamino)-1-deoxyribulose 5-phosphate => H2O + CO2 + Indoleglycerol phosphate  (cytosol)
   Genes: QQY40027.1

8. (1S,2R)-1-C-(indol-3-yl)glycerol 3-phosphate D-glyceraldehyde-3-phosphate-lyase (rxn01682_c0), EC 4.1.2.8, 4.2.1.20
   Indoleglycerol phosphate <=> Glyceraldehyde3-phosphate + indol  (cytosol)
   Genes: QQY40031.1 and QQY40025.1

9. L-serine hydro-lyase (adding indole; L-tryptophan-forming) (rxn00474_c0), EC 4.2.1.122, 4.2.1.20
   L-Serine + indol => L-Tryptophan + H2O  (cytosol)
   Genes: QQY40031.1 and QQY40025.1

10. Chorismate pyruvatemutase (rxn01256_c0), EC 5.4.99.5
   Chorismate => Prephenate  (cytosol)
   Genes: QQY38096.1 or QQY38094.1

11. Prephenate:NAD+ oxidoreductase(decarboxylating) (rxn01268_c0), EC 1.3.1.12
   Prephenate + NAD => p-hydroxyphenylpyruvate + NADH + CO2  (cytosol)
   Genes: QQY38243.1 or QQY38097.1

12. Prephenate:NADP+ oxidoreductase(decarboxylating) (rxn01269_c0), EC 1.3.1.13
   NADP + Prephenate => NADPH + CO2 + p-hydroxyphenylpyruvate  (cytosol)
   Genes: QQY38097.1

13. prephenate hydro-lyase (decarboxylating; phenylpyruvate-forming) (rxn01000_c0), EC 4.2.1.51, 4.2.1.91
   H+ + Prephenate => Phenylpyruvate + H2O + CO2  (cytosol)
   Genes: QQY38096.1 or QQY38094.1

14. chorismate pyruvate-lyase (amino-accepting; anthranilate-forming) (rxn00726_c0), EC 4.1.3.27
   NH3 + Chorismate => H2O + Pyruvate + H+ + Anthranilate  (cytosol)
   Genes: QQY40030.1 and QQY40029.1

15. Shikimate:NADP+ 3-oxidoreductase (rxn01740_c0), EC 1.1.1.25, 1.1.1.282
   NADP + Shikimate <=> 3-Dehydroshikimate + NADPH + H+  (cytosol)
   Genes: QQY37657.1

16. Phosphoenolpyruvate:D-erythrose-4-phosphate C-(1-carboxyvinyl)transferase (phosphate hydrolysing, 2-carboxy-2-oxoethyl-forming) (rxn01332_c0), EC 2.5.1.54, 4.1.2.15
   H2O + Phosphoenolpyruvate + D-Erythrose4-phosphate => Phosphate + DAHP  (cytosol)
   Genes: QQY38096.1

17. 2-Dehydro-3-deoxy-D-arabino-heptonate 7-phosphate phosphate-lyase (cyclyzing) (rxn02212_c0), EC 4.2.3.4
   DAHP => 5-Dehydroquinate + Phosphate  (cytosol)
   Genes: QQY38238.1

18. 3-Dehydroquinate hydro-lyase (rxn02213_c0), EC 4.2.1.10
   5-Dehydroquinate => H2O + 3-Dehydroshikimate  (cytosol)
   Genes: QQY38712.1

Genes: QQY40031.1, QQY40025.1, QQY39126.1, QQY38243.1, QQY38097.1, QQY38238.1, QQY40030.1, QQY40029.1, QQY38096.1, QQY38094.1, QQY37657.1, QQY37661.1, QQY40026.1, QQY40028.1, QQY38712.1, QQY40027.1